Rectum.out.p_ctg.gfa.seq.fa.len.linear.fa.bin.721 (ParkinsonLab/ChickenGIT_modeling): UDP-N-acetylmuramoyl-pentapeptide biosynthesis III (meso-diaminopimelate containing)
Organism: an organism or community that the file does not name
8 reactions and 7 genes.

- Phosphoenolpyruvate + UDP-N-acetylglucosamine => Phosphate + UDP-N-acetylglucosamine enolpyruvate in the cytosol. Phosphoenolpyruvate:UDP-N-acetyl-D-glucosamine 1-carboxyvinyl-transferase (EC 2.5.1.7), encoded by sequence_2_352723_353973 or sequence_2_627280_628539. KEGG R00660; MetaNetX MNXR105032.
- H+ + NADH + UDP-N-acetylglucosamine enolpyruvate => NAD + UDP-MurNAc in the cytosol. UDP-N-acetylmuramate:NADP+ oxidoreductase (EC 1.3.1.98, 1.1.1.158), encoded by sequence_2_1219176_1218334. MetaNetX MNXR108012.
- ATP + L-Alanine + UDP-MurNAc => ADP + Phosphate + H+ + UDP-N-acetylmuramoyl-L-alanine in the cytosol. UDP-N-acetylmuramate:L-alanine ligase (ADP-forming) (EC 6.3.2.8), encoded by sequence_2_1077915_1076575. MetaNetX MNXR105039.
- H+ + NADPH + UDP-N-acetylglucosamine enolpyruvate => NADP + UDP-MurNAc in the cytosol. UDP-N-acetylmuramate:NADP+ oxidoreductase (EC 1.3.1.98, 1.1.1.158), encoded by sequence_2_1219176_1218334. MetaNetX MNXR105041.
- ATP + 2 D-Alanine => ADP + Phosphate + H+ + Ala-Ala in the cytosol. D-AlanineD-Alanine ligase (ADP-forming) (EC 6.3.2.4), encoded by sequence_3_222435_221371. KEGG R01150; MetaNetX MNXR95678.
- ATP + Ala-Ala + UDP-N-acetylmuramoyl-L-alanyl-D-glutamyl-L-lysine => ADP + Phosphate + H+ + UDP-N-acetylmuramoyl-L-alanyl-D-glutamyl-L-lysyl-D-alanyl-D-alanine in the cytosol. UDP-N-acetylmuramoyl-L-alanyl-D-glutamyl-L-lysine:alanyl-D-alanine ligase (ADP-forming) (EC 6.3.2.10), encoded by sequence_2_622437_623804.
- ATP + Ala-Ala + UDP-N-acetylmuramoyl-L-alanyl-D-gamma-glutamyl-meso-2-6-diaminopimelate => ADP + Phosphate + H+ + UDP-N-acetylmuramoyl-L-alanyl-D-glutamyl-6-carboxy-L-lysyl-D-alanyl- D-alanine in the cytosol. UDP-N-acetylmuramoyl-L-alanyl-D-glutamyl-meso-2,6-diaminoheptanedioate:D-alanyl-D-alanine ligase(ADP-forming) (EC 6.3.2.10), encoded by sequence_2_622437_623804. KEGG R04617; MetaNetX MNXR109004.
- ATP + UDP-N-acetylmuramoyl-L-alanyl-D-glutamate + meso-2,6-Diaminopimelate => ADP + Phosphate + H+ + UDP-N-acetylmuramoyl-L-alanyl-D-gamma-glutamyl-meso-2-6-diaminopimelate in the cytosol. UDP-N-acetylmuramoyl-L-alanyl-D-glutamate:(L)-meso-2,6-diaminoheptanedioate gamma-ligase (ADP-forming) (EC 6.3.2.13), encoded by sequence_2_620975_622399. KEGG R02788; MetaNetX MNXR107722.

Genes: sequence_2_352723_353973, sequence_2_627280_628539, sequence_3_222435_221371, sequence_2_620975_622399, sequence_2_1219176_1218334, sequence_2_1077915_1076575, sequence_2_622437_623804